L-tyrosine biosynthesis I in Akkermansia muciniphila
Subsystem of YL44 (AGStecher/OMM12-Resource), a genome-scale metabolic model of Akkermansia muciniphila. It holds 3 reactions and 3 genes.

reaction | equation | compartment | EC | gene rule | PMID
rxn00483_c0: L-Tryptophan:2-oxoglutarate aminotransferase | 2-Oxoglutarate + L-Tryptophan ⇌ L-Glutamate + Indolepyruvate | cytosol | 2.6.1.1, 2.6.1.57, 2.6.1.27 | QQR33664_1 or QQR33868_1 | -
rxn01947_c0: 5-Hydroxy-L-tryptophan:2-oxoglutarate aminotransferase | 2-Oxoglutarate + 5-Hydroxy-L-tryptophan ⇌ L-Glutamate + 5-Hydroxyindolepyruvate | cytosol | 2.6.1.1, 2.6.1.57, 2.6.1.27 | QQR33664_1 or QQR33868_1 | -
rxn01256_c0: Chorismate pyruvatemutase | Chorismate → Prephenate | cytosol | 5.4.99.5 | QQR32181_1 | -

Genes: QQR33664_1, QQR33868_1, QQR32181_1